# Cardiolipin Biosynthesis CL(10:0/15:1(11Z)/16:1(9Z)/29:0) (PW004959)

Organism: Saccharomyces cerevisiae S288C
Source: YMDB

## Proteins
Probable 1-acyl-sn-glycerol-3-phosphate acyltransferase (SLC1, YDL052C, P33333); Glycerol-3-phosphate O-acyltransferase 1 (GPT1, YBL011W, P32784); Glycerol-3-phosphate O-acyltransferase 2 (GPT2, YKR067W, P36148); Lysophospholipid acyltransferase (ALE1, YOR175C, Q08548); CDP-diacylglycerol--glycerol-3-phosphate 3-phosphatidyltransferase (PGS1, YCL004W, P25578); Phosphatidate cytidylyltransferase (CDS1, YBR029C, P38221); Cardiolipin synthase (CRD1, YDL142C, Q07560); Lipase 5 (TGL5, YOR081C, Q12043); Lipase 4 (TGL4, YKR089C, P36165); Phosphatidylglycerophosphatase GEP4, mitochondrial (GEP4, YHR100C, P38812); Taz1p (N1NWI7); Cld1p (N1P9W4); Mitochondrial distribution and morphology protein 35 (MDM35, YKL053C-A, O60200); Mitochondrial distribution and morphology protein 10 (MDM10, YAL010C, P18409); Maintenance of mitochondrial morphology protein 1 (MMM1, YLL006W, P41800); Mitochondrial distribution and morphology protein 34 (MDM34, YGL219C, P53083); Phosphatidate cytidylyltransferase, mitochondrial (TAM41, YGR046W, P53230); Protein UPS1, mitochondrial (UPS1, YLR193C, Q05776); Lysophosphatidic acid:oleoyl-CoA acyltransferase 1 (LOA1, YPR139C, Q06508); Mitochondrial distribution and morphology protein 12 (MDM12, YOL009C, Q92328)

## Metabolites
Coenzyme A; Glycerol 3-phosphate; Pyrophosphate; LPA(16:0/0:0); Cytidine triphosphate; Palmityl-CoA; Dihydroxyacetone phosphate; Cytidine monophosphate; NADPH; NADP; hexadec-2-enoyl-CoA; palmitoyl-CoA; hydron; water; phosphate; PA(16:0/16:1(9Z)); CL(10:0/15:1(11Z)/16:1(9Z)/29:0); 1-MLCL(0:0/16:0/16:0/16:0); 2-MLCL(16:0/16:0/16:0/0:0); CDP-DG(10:0/15:1(11Z)); CDP-DG(16:1(9Z)/29:0); PA(10:0/15:1(11Z)); PGP(16:0/16:0); PG(16:0/16:0); Glycerone phosphate

## Reactions of these enzymes among the pathway's metabolites
1. PA(10:0/15:1(11Z)) + Hydrogen Ion + Cytidine triphosphate => Pyrophosphate + CDP-DG(10:0/15:1(11Z)); enzyme: Phosphatidate cytidylyltransferase (CDS1), Phosphatidate cytidylyltransferase, mitochondrial (TAM41)
2. CDP-DG(10:0/15:1(11Z)) + Glycerol 3-phosphate => PGP(16:0/16:0) + Hydrogen Ion + Cytidine monophosphate; enzyme: CDP-diacylglycerol--glycerol-3-phosphate 3-phosphatidyltransferase (PGS1)
3. PGP(16:0/16:0) + water => phosphate + PG(16:0/16:0); enzyme: Phosphatidylglycerophosphatase GEP4, mitochondrial (GEP4)
4. PG(16:0/16:0) + CDP-DG(16:1(9Z)/29:0) => Cytidine monophosphate + Hydrogen Ion + CL(10:0/15:1(11Z)/16:1(9Z)/29:0); enzyme: Cardiolipin synthase (CRD1)
5. CL(10:0/15:1(11Z)/16:1(9Z)/29:0) => 1-MLCL(0:0/16:0/16:0/16:0); enzyme: Cld1p (N1P9W4)
6. 2-MLCL(16:0/16:0/16:0/0:0) => CL(10:0/15:1(11Z)/16:1(9Z)/29:0); enzyme: Taz1p (N1NWI7)